One subsystem of GCA_000024945.1 (dienerlab/2026_strain_course), a genome-scale metabolic model of an organism or community that the file does not name: 24 reactions and 1 gene.

1. 2,5-dioxopentanoate:NADP+ 5-oxidoreductase, EC 1.2.1.3
   H2O + NADP + 2,5-Dioxopentanoate <-> 2 H+ + NADPH + 2-Oxoglutarate  (cytosol)
   Genes: CP001820_1_1384
   KEGG R00264; MetaNetX MNXR106443

2. Acetaldehyde:NAD+ oxidoreductase, EC 1.2.1.3
   H2O + NAD + Acetaldehyde -> 2 H+ + NADH + Acetate  (cytosol)
   Genes: CP001820_1_1384
   KEGG R00710; MetaNetX MNXR95749

3. 3-aminopropanal:NAD+ oxidoreductase, EC 1.2.1.3
   2 H+ + NADH + beta-Alanine <-> H2O + NAD + 3-Aminopropanal  (cytosol)
   Genes: CP001820_1_1384
   KEGG R00904; MetaNetX MNXR95748

4. D-Glyceraldehyde:NAD+ oxidoreductase, EC 1.2.1.3
   H2O + NAD + D-Glyceraldehyde -> 2 H+ + NADH + Glycerate  (cytosol)
   Genes: CP001820_1_1384
   KEGG R01752; MetaNetX MNXR100310

5. 4-Aminobutyraldehyde:NAD+ oxidoreductase, EC 1.2.1.3
   H2O + NADP + 4-Aminobutanal -> 2 H+ + NADPH + GABA  (cytosol)
   Genes: CP001820_1_1384
   KEGG R01986; MetaNetX MNXR94991

6. 4-aminobutanal:NAD+ 1-oxidoreductase, EC 1.2.1.3
   H2O + NAD + 4-Aminobutanal -> 2 H+ + NADH + GABA  (cytosol)
   Genes: CP001820_1_1384
   KEGG R02549; MetaNetX MNXR95191

7. Indole-3-acetaldehyde:NAD+ oxidoreductase, EC 1.2.1.3
   H2O + NAD + Indoleacetaldehyde <-> 2 H+ + NADH + Indoleacetate  (cytosol)
   Genes: CP001820_1_1384
   KEGG R02678; MetaNetX MNXR95744

8. 2-Propyn-1-al:NAD+ oxidoreductase, EC 1.2.1.3
   H2O + NAD + 2-Propyn-1-al <-> 2 H+ + NADH + Propynoate  (cytosol)
   Genes: CP001820_1_1384
   KEGG R02940; MetaNetX MNXR107839

9. D-Glucuronolactone:NAD+ oxidoreductase, EC 1.2.1.3
   2 H2O + NAD + Glucurone -> 3 H+ + NADH + D-Glucarate  (cytosol)
   Genes: CP001820_1_1384
   KEGG R02957; MetaNetX MNXR95753

10. 4-Trimethylammoniobutanal:NAD+ 1-oxidoreductase, EC 1.2.1.3
   H2O + NAD + 4-Trimethylammoniobutanal <-> 2 H+ + NADH + gamma-butyrobetaine  (cytosol)
   Genes: CP001820_1_1384
   KEGG R03283; MetaNetX MNXR108074

11. 3,4-Dihydroxyphenylacetaldehyde:NAD+ oxidoreductase, EC 1.2.1.3
   H2O + NAD + Protocatechuatealdehyde <-> 2 H+ + NADH + Homoprotocatechuate  (cytosol)
   Genes: CP001820_1_1384
   KEGG R03300; MetaNetX MNXR94831

12. (S)-Methylmalonate semialdehyde:NAD+ oxidoreductase, EC 1.2.1.3
   H2O + NAD + 3-Oxo-2-methylpropanoate <-> 2 H+ + NADH + Methylmalonate  (cytosol)
   Genes: CP001820_1_1384

13. Imidazole acetaldehyde:NAD+ oxidoreductase, EC 1.2.1.3
   H2O + NAD + Imidazole acetaldehyde <-> 2 H+ + NADH + 4-Imidazoleacetate  (cytosol)
   Genes: CP001820_1_1384
   KEGG R04065; MetaNetX MNXR95745

14. 3alpha,7alpha-Dihydroxy-5beta-cholestan-26-al:NAD+ oxidoreductase, EC 1.2.1.3
   H2O + NAD + 3alpha,7alpha-Dihydroxy-5beta-cholestan-26-al <-> 2 H+ + NADH + 3alpha,7alpha-Dihydroxy-5beta-cholestanate  (cytosol)
   Genes: CP001820_1_1384
   KEGG R04506; MetaNetX MNXR108934

15. 3,4-Dihydroxymandelaldehyde:NAD+ oxidoreductase, EC 1.2.1.3
   H2O + NAD + 3,4-Dihydroxymandelaldehyde <-> 2 H+ + NADH + Dihydroxymandelic acid  (cytosol)
   Genes: CP001820_1_1384
   KEGG R04882; MetaNetX MNXR109188

16. 3-Methoxy-4-hydroxyphenylglycolaldehyde:NAD+ oxidoreductase, EC 1.2.1.3
   H2O + NAD + 3-Methoxy-4-hydroxyphenylglycolaldehyde <-> 2 H+ + NADH + Vanillylmandelic acid  (cytosol)
   Genes: CP001820_1_1384
   KEGG R04891; MetaNetX MNXR109196

17. 5-Hydroxyindoleacetaldehyde:NAD+ oxidoreductase, EC 1.2.1.3
   H2O + NAD + 5-Hydroxyindoleacetaldehyde <-> 2 H+ + NADH + 5-Hydroxyindoleacetate  (cytosol)
   Genes: CP001820_1_1384
   KEGG R04903; MetaNetX MNXR109205

18. N4-Acetylaminobutanal:NAD+ oxidoreductase, EC 1.2.1.3
   H2O + NAD + N4-Acetylaminobutanal <-> 2 H+ + NADH + 4-Acetamidobutanoate  (cytosol)
   Genes: CP001820_1_1384
   KEGG R05050; MetaNetX MNXR101805

19. Chloroacetaldehyde:NAD+ oxidoreductase, EC 1.2.1.3
   H2O + NAD + 2-Chloroethanal <-> 2 H+ + NADH + Chloroacetic acid  (cytosol)
   Genes: CP001820_1_1384
   KEGG R05286; MetaNetX MNXR109457

20. Aldehyde:NAD+ oxidoreductase, EC 1.2.1.3
   H2O + NAD + Perillaldehyde <-> 2 H+ + NADH + Perillic acid  (cytosol)
   Genes: CP001820_1_1384
   KEGG R06366; MetaNetX MNXR110183

21. 1-octanal dehydrogenase (NAD+), EC 1.2.1.3
   H2O + NAD + octanal <-> 2 H+ + NADH + octanoate  (cytosol)
   Genes: CP001820_1_1384
   MetaNetX MNXR95760

22. fatty aldehyde dehydrogenase, EC 1.2.1.3
   H2O + NAD + 1-Octanal <-> 2 H+ + NADH + octanoate  (cytosol)
   Genes: CP001820_1_1384

23. octanal dehydrogenase, EC 1.2.1.3
   H2O + NAD + 1-Octanal -> 2 H+ + NADH + octanoate  (cytosol)
   Genes: CP001820_1_1384
   MetaNetX MNXR95760

24. 3-Butyn-1-al:NAD+ oxidoreductase, EC 1.2.1.3
   H2O + NAD + 3-Butyn-1-al <-> 2 H+ + NADH + 3-Butynoate  (cytosol)
   Genes: CP001820_1_1384

Subsystem: octane oxidation